Pinene, camphor and geraniol degradation - Staphylococcus aureus subsp. aureus 55/2053
KEGG pathway saua00907
Organism: Staphylococcus aureus subsp. aureus 55/2053 (Prokaryotes > Bacteria > Bacilli > Staphylococcus)
Projected from a reference pathway through KEGG orthologs, so not all of it need apply to this organism.
Class: Metabolism > Metabolism of terpenoids and polyketides

[Reactions]
- 7-Methyl-3-oxo-6-octenoyl-CoA => 5-Methylhex-4-enoyl-CoA. 7-Methyl-3-oxo-6-octenoyl-CoA + CoA <=> 5-Methylhex-4-enoyl-CoA + Acetyl-CoA (R08091, EC 2.3.1.16). Catalysed by acetyl-CoA acyltransferase: SAAG_00710.
- 5-Methyl-3-oxo-4-hexenoyl-CoA => 3-Methylcrotonyl-CoA. 5-Methyl-3-oxo-4-hexenoyl-CoA + CoA <=> 3-Methylcrotonyl-CoA + Acetyl-CoA (R08095, EC 2.3.1.16). Catalysed by acetyl-CoA acyltransferase: SAAG_00710.
